Purine metabolism in Lentilactobacillus rapi DSM 19907 = JCM 15042
Subsystem of Lactobacillus rapi DSM 19907 = JCM 15042 (Tjmoutinho/Lactobacillus), a genome-scale metabolic model of Lentilactobacillus rapi DSM 19907 = JCM 15042. It holds 55 reactions and 61 genes.
The model file names no subsystems; reactions are grouped by the subsystem or pathway that their identifiers have in BiGG, VMH, KEGG or MetaCyc, so a group may be only a fragment of its pathway.

reaction | equation | compartment | EC | gene rule | PMID
ATP phosphohydrolase (protein-secreting) | H2O + ATP → ADP + Phosphate + H+ | cytosol | 3.6.1.15, 3.6.1.3, 3.6.1.5 | 1423795_._4_._peg_._1522 or 1423795_._4_._peg_._1524 or 1423795_._4_._peg_._2105 or 1423795_._4_._peg_._2106 | -
guanosine-3',5'-bis(diphosphate) 3'-diphosphohydrolase | H2O + Guanosine 3',5'-bis(diphosphate) → PPi + GDP | cytosol | 3.1.7.2 | 1423795_._4_._peg_._320 or 1423795_._4_._peg_._321 | -
ATP:AMP phosphotransferase | ATP + AMP + H+ ⇌ 2 ADP | cytosol | 2.7.4.3 | 1423795_._4_._peg_._1403 | -
ATP:deoxyguanosine 5'-phosphotransferase | ATP + Deoxyguanosine ⇌ ADP + H+ + dGMP | cytosol | 2.7.1.113 | ((1423795_._4_._peg_._1444 or 1423795_._4_._peg_._705 or 1423795_._4_._peg_._706) and (1423795_._4_._peg_._1444 or 1423795_._4_._peg_._705 or 1423795_._4_._peg_._706)) or (1423795_._4_._peg_._1444 or 1423795_._4_._peg_._705 or 1423795_._4_._peg_._706) | -
ATP:(d)GMP phosphotransferase | ATP + H+ + dGMP ⇌ ADP + dGDP | cytosol | 2.7.4.12, 2.7.4.8 | 1423795_._4_._peg_._548 or 1423795_._4_._peg_._548 | -
Adenosine ribohydrolase | H2O + Adenosine ⇌ D-Ribose + Adenine | cytosol | 3.2.2.1, 3.2.2.7, 3.2.2.8 | 1423795_._4_._peg_._1579 or 1423795_._4_._peg_._1580 or 1423795_._4_._peg_._2183 | -
Xanthosine ribohydrolase | H2O + Xanthosine ⇌ D-Ribose + XAN | cytosol | 3.2.2.1, 3.2.2.8 | 1423795_._4_._peg_._1579 or 1423795_._4_._peg_._1580 or 1423795_._4_._peg_._2183 | -
Inosine ribohydrolase | H2O + Inosine ⇌ D-Ribose + HYXN | cytosol | 3.2.2.1, 3.2.2.2, 3.2.2.8 | 1423795_._4_._peg_._1579 or 1423795_._4_._peg_._1580 or 1423795_._4_._peg_._2183 | -
Guanosine ribohydrolase | H2O + Guanosine ⇌ D-Ribose + Guanine | cytosol | 3.2.2.1, 3.2.2.8 | 1423795_._4_._peg_._1579 or 1423795_._4_._peg_._1580 or 1423795_._4_._peg_._2183 | -
guanosine:phosphate alpha-D-ribosyltransferase | Phosphate + Guanosine ⇌ Guanine + Ribose 1-phosphate | cytosol | 2.4.2.1, 2.4.2.15 | 1423795_._4_._peg_._1361 or 1423795_._4_._peg_._1362 | -
GMP:diphosphate 5-phospho-alpha-D-ribosyltransferase | PRPP + Guanine → PPi + H+ + GMP | cytosol | 2.4.2.22, 2.4.2.7, 2.4.2.8 | 1423795_._4_._peg_._1455 or 1423795_._4_._peg_._1456 | -
inosine-5'-phosphate:NADP+ oxidoreductase (aminating) | NADPH + 2 H+ + GMP → NADP + NH3 + IMP | cytosol | 1.6.6.8, 1.7.1.7 | 1423795_._4_._peg_._1614 | -
IMP:L-aspartate ligase (GDP-forming) | GTP + L-Aspartate + IMP → Phosphate + GDP + 2 H+ + Adenylosuccinate | cytosol | 6.3.4.4 | 1423795_._4_._peg_._1615 or 1423795_._4_._peg_._1616 | -
N6-(1,2-dicarboxyethyl)AMP AMP-lyase (fumarate-forming) | Adenylosuccinate ⇌ AMP + Fumarate | cytosol | 4.3.2.2 | 1423795_._4_._peg_._1617 or 1423795_._4_._peg_._1617 | -
1-(5'-Phosphoribosyl)-5-amino-4-(N-succinocarboxamide)-imidazole AMP-lyase | SAICAR ⇌ H+ + Fumarate + AICAR | cytosol | 4.3.2.2 | 1423795_._4_._peg_._1617 or 1423795_._4_._peg_._1617 | -
10-Formyltetrahydrofolate:5'-phosphoribosyl-5-amino-4-imidazolecarboxamide formyltransferase | 10-Formyltetrahydrofolate + AICAR ⇌ Tetrahydrofolate + FAICAR | cytosol | 2.1.2.3 | (1423795_._4_._peg_._1174 or 1423795_._4_._peg_._1175 or 1423795_._4_._peg_._1176) and (1423795_._4_._peg_._1174 or 1423795_._4_._peg_._1175 or 1423795_._4_._peg_._1176) | -
10-Formyltetrahydrofolate:5'-phosphoribosylglycinamide formyltransferase | 10-Formyltetrahydrofolate + GAR ⇌ H+ + Tetrahydrofolate + N-Formyl-GAR | cytosol | 2.1.2.2 | 1423795_._4_._peg_._1173 or 1423795_._4_._peg_._1173 | -
5'-Phosphoribosylformylglycinamide:L-glutamine amido-ligase (ADP-forming) | H2O + ATP + L-Glutamine + N-Formyl-GAR → ADP + Phosphate + L-Glutamate + H+ + 5'-Phosphoribosylformylglycinamidine | cytosol | 6.3.5.3 | (1423795_._4_._peg_._1169 or 1423795_._4_._peg_._1170) and 1423795_._4_._peg_._1168 | -
2-(Formamido)-N1-(5-phosphoribosyl)acetamidine cyclo-ligase (ADP-forming) | ATP + 5'-Phosphoribosylformylglycinamidine ⇌ ADP + Phosphate + H+ + AIR | cytosol | 6.3.3.1 | 1423795_._4_._peg_._1172 or 1423795_._4_._peg_._1172 | -
IMP 1,2-hydrolase (decyclizing) | H2O + IMP ⇌ FAICAR | cytosol | 2.1.2.3, 3.5.4.10 | (1423795_._4_._peg_._1174 or 1423795_._4_._peg_._1175 or 1423795_._4_._peg_._1176) and (1423795_._4_._peg_._1174 or 1423795_._4_._peg_._1175 or 1423795_._4_._peg_._1176) | -
IMP:NAD+ oxidoreductase | H2O + NAD + IMP ⇌ NADH + H+ + XMP | cytosol | 1.1.1.205 | 1423795_._4_._peg_._982 | -
ATP:GMP phosphotransferase | ATP + H+ + GMP ⇌ ADP + GDP | cytosol | 2.7.4.8 | 1423795_._4_._peg_._548 or 1423795_._4_._peg_._548 | -
Deoxyguanosine:orthophosphate ribosyltransferase | Phosphate + Deoxyguanosine ⇌ Guanine + deoxyribose-1-phosphate | cytosol | 2.4.2.1, 2.4.2.4 | 1423795_._4_._peg_._1361 or 1423795_._4_._peg_._1362 | -
Guanine aminohydrolase | H2O + H+ + Guanine → NH3 + XAN | cytosol | 3.5.4.3 | 1423795_._4_._peg_._2712 or 1423795_._4_._peg_._2713 | -
XMP:pyrophosphate phosphoribosyltransferase | PRPP + XAN → PPi + H+ + XMP | cytosol | 2.4.2.22, 2.4.2.8 | (1423795_._4_._peg_._1455 or 1423795_._4_._peg_._1456) or 1423795_._4_._peg_._1385 | -
Xanthosine:orthophosphate ribosyltransferase | Phosphate + Xanthosine ⇌ XAN + Ribose 1-phosphate | cytosol | 2.4.2.-, 2.4.2.1 | 1423795_._4_._peg_._1361 or 1423795_._4_._peg_._1362 | -
inosine:phosphate alpha-D-ribosyltransferase | Phosphate + Inosine ⇌ HYXN + Ribose 1-phosphate | cytosol | 2.4.2.1, 2.4.2.15 | 1423795_._4_._peg_._1361 or 1423795_._4_._peg_._1362 | -
IMP:diphosphate phospho-D-ribosyltransferase | PRPP + HYXN → PPi + H+ + IMP | cytosol | 2.4.2.8 | 1423795_._4_._peg_._1455 or 1423795_._4_._peg_._1456 | -
Deoxyinosine:orthophosphate ribosyltransferase | Phosphate + Deoxyinosine ⇌ HYXN + deoxyribose-1-phosphate | cytosol | 2.4.2.1, 2.4.2.4 | 1423795_._4_._peg_._1361 or 1423795_._4_._peg_._1362 | -
Deoxyadenosine:orthophosphate ribosyltransferase | Phosphate + Deoxyadenosine ⇌ Adenine + deoxyribose-1-phosphate | cytosol | 2.4.2.1 | 1423795_._4_._peg_._1361 or 1423795_._4_._peg_._1362 | -
Adenine aminohydrolase | H2O + H+ + Adenine → NH3 + HYXN | cytosol | 3.5.4.2 | 1423795_._4_._peg_._2709 | -
AMP:diphosphate phospho-D-ribosyltransferase | PRPP + Adenine → PPi + AMP + H+ | cytosol | 2.4.2.7, 2.4.2.8 | 1423795_._4_._peg_._3323 | -
Adenosine:phosphate alpha-D-ribosyltransferase | Phosphate + Adenosine ⇌ Adenine + Ribose 1-phosphate | cytosol | 2.4.2.1 | 1423795_._4_._peg_._1361 or 1423795_._4_._peg_._1362 | -
urate-3-ribonucleoside:phosphate D-ribosyltransferase | Phosphate + Urate-3-ribonucleoside ⇌ Urate + Ribose 1-phosphate | cytosol | 2.4.2.16 | 1423795_._4_._peg_._1357 or 1423795_._4_._peg_._1358 or 1423795_._4_._peg_._1359 | -
5-phosphoribosylamine:diphosphate phospho-alpha-D-ribosyltransferase (glutamate-amidating) | H2O + L-Glutamine + PRPP → PPi + L-Glutamate + H+ + 5-Phosphoribosylamine | cytosol | 2.4.2.14 | 1423795_._4_._peg_._1171 or 1423795_._4_._peg_._3620 | -
5-Phospho-D-ribosylamine:glycine ligase (ADP-forming) | ATP + Glycine + 5-Phosphoribosylamine → ADP + Phosphate + H+ + GAR | cytosol | 6.3.4.13 | 1423795_._4_._peg_._1177 | -
1-(5-Phosphoribosyl)-5-amino-4-carboxyimidazole:L-aspartate ligase (ADP-forming) | ATP + L-Aspartate + 5'-Phosphoribosyl-4-carboxy-5-aminoimidazole → ADP + Phosphate + H+ + SAICAR | cytosol | 6.3.2.6 | 1423795_._4_._peg_._1167 or 1423795_._4_._peg_._1172 | -
ADPribose ribophosphohydrolase | H2O + ADPribose → AMP + 2 H+ + ribose-5-phosphate | cytosol | 3.6.1.-, 3.6.1.13, 3.6.1.21 | 1423795_._4_._peg_._2525 | -
ATP:deoxyadenosine 5'-phosphotransferase | ATP + Deoxyadenosine ⇌ ADP + H+ + dAMP | cytosol | 2.7.1.76 | (1423795_._4_._peg_._1444 or 1423795_._4_._peg_._705 or 1423795_._4_._peg_._706) and (1423795_._4_._peg_._1444 or 1423795_._4_._peg_._705 or 1423795_._4_._peg_._706) | -
ATP:dAMP phosphotransferase | ATP + H+ + dAMP ⇌ ADP + dADP | cytosol | 2.7.4.11, 2.7.4.3 | 1423795_._4_._peg_._1403 | -
2'-Deoxyadenosine 5'-diphosphate:oxidized-thioredoxin 2'-oxidoreductase | ADP + trdrd → H2O + dADP + trdox | cytosol | 1.17.4.1 | (1423795_._4_._peg_._882 or 1423795_._4_._peg_._883) and 1423795_._4_._peg_._2744 and 1423795_._4_._peg_._884 | -
ATP:GTP 3'-diphosphotransferase | ATP + GTP ⇌ AMP + 2 H+ + Guanosine 5'-triphosphate,3'-diphosphate | cytosol | 2.7.6.5 | (1423795_._4_._peg_._320 or 1423795_._4_._peg_._321) or (1423795_._4_._peg_._2124 or 1423795_._4_._peg_._2488 or 1423795_._4_._peg_._2489) | -
ATP:adenosine 5'-phosphotransferase | ATP + Adenosine ⇌ ADP + AMP + H+ | cytosol | 2.7.1.20, 2.7.1.74 | 1423795_._4_._peg_._632 | -
2'-Deoxyguanosine 5'-diphosphate:oxidized-thioredoxin 2'-oxidoreductase | GDP + trdrd → H2O + dGDP + trdox | cytosol | 1.17.4.1 | (1423795_._4_._peg_._882 or 1423795_._4_._peg_._883) and 1423795_._4_._peg_._2744 and 1423795_._4_._peg_._884 | -
ATP:carbamate phosphotransferase | ATP + CO2 + NH3 ⇌ ADP + 2 H+ + Carbamoylphosphate | cytosol | 2.7.2.2 | 1423795_._4_._peg_._2613 or 1423795_._4_._peg_._3521 or 1423795_._4_._peg_._3522 | -
5-Hydroxyisourate amidohydrolase | H2O + 5-Hydroxyisourate → H+ + 5-Hydroxy-2-oxo-4-ureido-2,5-dihydro-1H-imidazole-5-carboxylate | cytosol | 3.5.2.17 | 1423795_._4_._peg_._2194 | -
rxn04457 | 5-Hydroxy-2-oxo-4-ureido-2,5-dihydro-1H-imidazole-5-carboxylate → CO2 + (R)-Allantoin | cytosol | - | - | -
allantoate amidinohydrolase (decarboxylating) | H2O + 2 H+ + Allantoate → CO2 + NH3 + Ureidoglycine | cytosol | 3.5.3.9 | 1423795_._4_._peg_._2624 | -
Ureidoglycine aminohydrolase | H2O + Ureidoglycine ⇌ NH3 + Ureidoglycolate | cytosol | 3.5.3.-, 3.5.3.26 | 1423795_._4_._peg_._2624 or (1423795_._4_._peg_._1097 or 1423795_._4_._peg_._1098) | -
(S)-Ureidoglycolate:NADP+ oxidoreductase | NADP + Ureidoglycolate ⇌ NADPH + H+ + Oxalurate | cytosol | 1.1.1.154 | (1423795_._4_._peg_._2621 or 1423795_._4_._peg_._2622) or (1423795_._4_._peg_._2621 or 1423795_._4_._peg_._2622) | -
(S)-Ureidoglycolate:NAD+ oxidoreductase | NAD + Ureidoglycolate ⇌ NADH + H+ + Oxalurate | cytosol | 1.1.1.154, 1.1.1.350 | (1423795_._4_._peg_._2621 or 1423795_._4_._peg_._2622) or (1423795_._4_._peg_._2621 or 1423795_._4_._peg_._2622) | -
Deoxyadenosine aminohydrolase | H2O + H+ + Deoxyadenosine → NH3 + Deoxyinosine | cytosol | 3.5.4.4 | 1423795_._4_._peg_._2712 or 1423795_._4_._peg_._2713 | -
Adenosine aminohydrolase | H2O + H+ + Adenosine → NH3 + Inosine | cytosol | 3.5.4.4 | 1423795_._4_._peg_._2712 or 1423795_._4_._peg_._2713 | -
rxn03323 | H2O + 2 H+ + 5-Ureido-4-imidazole carboxylate ⇌ CO2 + NH3 + 5-Amino-4-imidazole carboxylate | cytosol | 3.5.3.- | 1423795_._4_._peg_._1097 or 1423795_._4_._peg_._1098 | -
2'-Deoxyguanosine 5'-triphosphate:oxydized-thioredoxin 2'-oxidoreductase | GTP + trdrd → H2O + dGTP + trdox | cytosol | 1.17.4.2 | - | -

Genes: 1423795_._4_._peg_._1455, 1423795_._4_._peg_._1456, 1423795_._4_._peg_._1522, 1423795_._4_._peg_._1524, 1423795_._4_._peg_._2105, 1423795_._4_._peg_._2106, 1423795_._4_._peg_._1361, 1423795_._4_._peg_._1362, 1423795_._4_._peg_._1617, 1423795_._4_._peg_._320, 1423795_._4_._peg_._321, 1423795_._4_._peg_._1614, 1423795_._4_._peg_._1403, 1423795_._4_._peg_._2709, 1423795_._4_._peg_._2621, 1423795_._4_._peg_._2622, 1423795_._4_._peg_._1444, 1423795_._4_._peg_._705, 1423795_._4_._peg_._706, 1423795_._4_._peg_._1579, 1423795_._4_._peg_._1580, 1423795_._4_._peg_._2183, 1423795_._4_._peg_._3323, 1423795_._4_._peg_._1171, 1423795_._4_._peg_._3620, 1423795_._4_._peg_._1615, 1423795_._4_._peg_._1616, 1423795_._4_._peg_._548, 1423795_._4_._peg_._1167, 1423795_._4_._peg_._1172, 1423795_._4_._peg_._1385, 1423795_._4_._peg_._1174, 1423795_._4_._peg_._1175, 1423795_._4_._peg_._1176, 1423795_._4_._peg_._2525, 1423795_._4_._peg_._2624, 1423795_._4_._peg_._1097, 1423795_._4_._peg_._1098, 1423795_._4_._peg_._1177, 1423795_._4_._peg_._1357, 1423795_._4_._peg_._1358, 1423795_._4_._peg_._1359, 1423795_._4_._peg_._882, 1423795_._4_._peg_._883, 1423795_._4_._peg_._2744, 1423795_._4_._peg_._884, 1423795_._4_._peg_._2124, 1423795_._4_._peg_._2488, 1423795_._4_._peg_._2489, 1423795_._4_._peg_._982, 1423795_._4_._peg_._1169, 1423795_._4_._peg_._1170, 1423795_._4_._peg_._1168, 1423795_._4_._peg_._632, 1423795_._4_._peg_._2613, 1423795_._4_._peg_._3521, 1423795_._4_._peg_._3522, 1423795_._4_._peg_._2194, 1423795_._4_._peg_._2712, 1423795_._4_._peg_._2713, 1423795_._4_._peg_._1173